Gut microbiome atlas model msp_0947: Starch and sucrose metabolism
Organism: [Clostridium] sp. 26 22 (metagenomic species pangenome msp_0947)
13 reactions.
The model file names no subsystems; reactions are grouped by the subsystem or pathway that their identifiers have in BiGG, VMH, KEGG or MetaCyc, so a group may be only a fragment of its pathway.

reaction | equation | compartment | EC | gene rule | PMID
beta-D-Glucoside glucohydrolase | H2O + CELB => 2 beta-D-Glucose | cytosol | 3.2.1.21 | - | -
1,4-beta-D-Glucan glucohydrolase | H2O + CELB => 2 D-Glucose | cytosol | 3.2.1.74, 3.2.1.21 | - | -
Amylomaltase (maltotriose) | Maltose + Amylotriose <=> D-Glucose + Maltotetraose | cytosol | 2.4.1.25 | - | -
Amylomaltase (maltotetraose) | Maltose + Maltotetraose <=> D-Glucose + Maltopentaose | cytosol | 2.4.1.25 | - | -
Amylomaltase (maltopentaose) | Maltose + Maltopentaose <=> D-Glucose + Maltohexaose | cytosol | 2.4.1.25 | - | -
UDP-D-glucuronate carboxy-lyase | H+ + UDPglucuronate <=> CO2 + UDP-xylose | cytosol | 4.1.1.35 | - | -
UDPglucuronate 4-epimerase | UDPglucuronate <=> UDPgalacturonate | cytosol | 5.1.3.6 | - | -
beta-D-Glucose 1-phosphate 1,6-phosphomutase | beta-D-Glucose 1-phosphate <=> beta-D-Glucose 6-phosphate | cytosol | 5.4.2.6 | - | -
Dextrin 6-alpha-D-glucanohydrolase | H2O + Starch => D-Glucose + Amylose | cytosol | 3.2.1.33 | - | -
1,4-alpha-D-Glucan:orthophosphate alpha-D-glucosyltransferase | Phosphate + H+ + Starch <=> Glucose-1-phosphate + Amylose | cytosol | 2.4.1.1 | - | -
ATP:alpha-D-glucose-1-phosphate adenyltransferase | ATP + Glucose-1-phosphate <=> PPi + ADPglucose | cytosol | 2.7.7.27 | - | -
D-Glucoside glucohydrolase | H2O + D-Glucoside => D-Glucose + ROH | cytosol | 3.2.1.21 | - | -
1,4-alpha-D-Glucan maltohydrolase | Starch => 4 D-Glucose + Maltose | cytosol | 3.2.1.2 | - | -